A KEGG organism pathway
Organism: Peredibacter starrii (Prokaryotes > Bacteria > Bdellovibrionota > Peredibacter) (part 3 of 6)
Derived from the reference map by orthology, which does not show that the pathway is active here.

## Reaction sequence 40
6) 5-Amino-6-(1-D-ribitylamino)uracil + L-3,4-Dihydroxybutan-2-one 4-phosphate <=> 6,7-Dimethyl-8-(D-ribityl)lumazine. 5-Amino-6-(1-D-ribitylamino)uracil + L-3,4-Dihydroxybutan-2-one 4-phosphate <=> 6,7-Dimethyl-8-(D-ribityl)lumazine + 2 H2O + Orthophosphate (R04457, EC 2.5.1.78). Catalysed by 6,7-dimethyl-8-ribityllumazine synthase: ribE (SOO65_13975).
7) 6,7-Dimethyl-8-(D-ribityl)lumazine <=> Riboflavin. 2 6,7-Dimethyl-8-(D-ribityl)lumazine <=> Riboflavin + 5-Amino-6-(1-D-ribitylamino)uracil (R00066, EC 2.5.1.9). Catalysed by riboflavin synthase: SOO65_13965.
8) Riboflavin <=> FMN. ATP + Riboflavin <=> ADP + FMN (R00549, EC 2.7.1.26). Catalysed by riboflavin kinase / FMN adenylyltransferase: SOO65_02075.
9) FMN <=> FAD. ATP + FMN <=> Diphosphate + FAD (R00161, EC 2.7.7.2). Catalysed by riboflavin kinase / FMN adenylyltransferase: SOO65_02075.

## Reaction sequence 41 (genes listed for only part of it)
1) L-Methionine <=> S-Adenosyl-L-methionine. Orthophosphate + Diphosphate + S-Adenosyl-L-methionine <=> ATP + L-Methionine + H2O (R00177, EC 2.5.1.6). Catalysed by S-adenosylmethionine synthetase: metK (SOO65_19745).
2) S-Adenosyl-L-methionine <=> S-Adenosylmethioninamine. Reaction R00178 (SOO65_06505), as in step 3 of reaction sequence 19.
3) S-Adenosylmethioninamine <=> 5'-Methylthioadenosine. Reaction R01920 (speE), as in step 4 of reaction sequence 19.
4) 5'-Methylthioadenosine <=> 5-Methylthio-D-ribose. Reaction R01401. No gene is listed for this step.
5) 5-Methylthio-D-ribose <=> S-Methyl-5-thio-D-ribose 1-phosphate. Reaction R04143. No gene is listed for this step.
- Alternative to steps 4-5: 5'-Methylthioadenosine <=> S-Methyl-5-thio-D-ribose 1-phosphate. 5'-Methylthioadenosine + Orthophosphate <=> Adenine + S-Methyl-5-thio-D-ribose 1-phosphate (R01402, EC 2.4.2.28). Catalysed by 5'-methylthioadenosine phosphorylase: mtnP (SOO65_01785); purine-nucleoside/S-methyl-5'-thioadenosine phosphorylase / adenosine deaminase: SOO65_19460.
6) S-Methyl-5-thio-D-ribose 1-phosphate <=> S-Methyl-5-thio-D-ribulose 1-phosphate (R04420, EC 5.3.1.23). Catalysed by methylthioribose-1-phosphate isomerase: mtnA (SOO65_02490).
7) S-Methyl-5-thio-D-ribulose 1-phosphate <=> 2,3-Diketo-5-methylthiopentyl-1-phosphate. S-Methyl-5-thio-D-ribulose 1-phosphate <=> 2,3-Diketo-5-methylthiopentyl-1-phosphate + H2O (R07392, EC 4.2.1.109). Catalysed by methylthioribulose-1-phosphate dehydratase: mtnB (SOO65_17975).
8) 2,3-Diketo-5-methylthiopentyl-1-phosphate <=> 2-Hydroxy-3-keto-5-methylthiopentenyl-1-phosphate. Reaction R07393. No gene is listed for this step.
9) 2-Hydroxy-3-keto-5-methylthiopentenyl-1-phosphate <=> 1,2-Dihydroxy-5-(methylthio)pent-1-en-3-one. Reaction R07394. No gene is listed for this step.
- Alternative to steps 8-9: 2,3-Diketo-5-methylthiopentyl-1-phosphate <=> 1,2-Dihydroxy-5-(methylthio)pent-1-en-3-one. 2,3-Diketo-5-methylthiopentyl-1-phosphate + H2O <=> 1,2-Dihydroxy-5-(methylthio)pent-1-en-3-one + Orthophosphate (R07395, EC 3.1.3.77). Catalysed by enolase-phosphatase E1: mtnC (SOO65_17985).
10) 1,2-Dihydroxy-5-(methylthio)pent-1-en-3-one <=> 4-Methylthio-2-oxobutanoic acid. 1,2-Dihydroxy-5-(methylthio)pent-1-en-3-one + Oxygen <=> 4-Methylthio-2-oxobutanoic acid + Formate (R07364, EC 1.13.11.54). Catalysed by 1,2-dihydroxy-3-keto-5-methylthiopentene dioxygenase: SOO65_17980.
11) 4-Methylthio-2-oxobutanoic acid => L-Methionine. Reaction R07396 or R12507. No gene is listed for this step.

## Reaction sequence 42 (genes listed for only part of it)
1) L-Leucine <=> 4-Methyl-2-oxopentanoate. L-Leucine + 2-Oxoglutarate <=> 4-Methyl-2-oxopentanoate + L-Glutamate (R01090, EC 2.6.1.42). Catalysed by branched-chain amino acid aminotransferase: SOO65_17905.
2) 4-Methyl-2-oxopentanoate + Enzyme N6-(lipoyl)lysine => [Dihydrolipoyllysine-residue (2-methylpropanoyl)transferase] S-(3-methylbutanoyl)dihydrolipoyllysine. 4-Methyl-2-oxopentanoate + Thiamin diphosphate <=> 3-Methyl-1-hydroxybutyl-ThPP + CO2 (R07601, EC 1.2.4.4). Catalysed by 2-oxoisovalerate dehydrogenase E1 component: SOO65_02900, SOO65_05030. Then: 3-Methyl-1-hydroxybutyl-ThPP + Enzyme N6-(lipoyl)lysine <=> [Dihydrolipoyllysine-residue (2-methylpropanoyl)transferase] S-(3-methylbutanoyl)dihydrolipoyllysine + Thiamin diphosphate (R07602, EC 1.2.4.4). Catalysed by 2-oxoisovalerate dehydrogenase E1 component: SOO65_02900, SOO65_05030.
3) [Dihydrolipoyllysine-residue (2-methylpropanoyl)transferase] S-(3-methylbutanoyl)dihydrolipoyllysine <=> 3-Methylbutanoyl-CoA + Enzyme N6-(dihydrolipoyl)lysine. Reaction R04097. No gene is listed for this step.
4) Enzyme N6-(dihydrolipoyl)lysine <=> Enzyme N6-(lipoyl)lysine. Reaction R07618 (lpdA), as in step 6 of reaction sequence 3.
5) From the product of step 3: 3-Methylbutanoyl-CoA <=> 3-Methylcrotonyl-CoA. 3-Methylbutanoyl-CoA + FAD <=> 3-Methylcrotonyl-CoA + FADH2 (R04095, EC 1.3.8.4, 1.3.8.7). Catalysed by acyl-CoA dehydrogenase: SOO65_01095; isovaleryl-CoA dehydrogenase: SOO65_17390.
6) 3-Methylcrotonyl-CoA <=> 3-Methylglutaconyl-CoA. ATP + 3-Methylcrotonyl-CoA + HCO3- <=> ADP + Orthophosphate + 3-Methylglutaconyl-CoA (R04138, EC 6.4.1.4). Catalysed by 3-methylcrotonyl-CoA carboxylase alpha subunit: SOO65_06360; 3-methylcrotonyl-CoA carboxylase beta subunit: SOO65_06350.
7) 3-Methylglutaconyl-CoA <=> (S)-3-Hydroxy-3-methylglutaryl-CoA. (S)-3-Hydroxy-3-methylglutaryl-CoA <=> 3-Methylglutaconyl-CoA + H2O (R02085, EC 4.2.1.18). Catalysed by methylglutaconyl-CoA hydratase: SOO65_06355.
8) (S)-3-Hydroxy-3-methylglutaryl-CoA <=> Acetoacetate. (S)-3-Hydroxy-3-methylglutaryl-CoA <=> Acetyl-CoA + Acetoacetate (R01360, EC 4.1.3.4). Catalysed by hydroxymethylglutaryl-CoA lyase: SOO65_06370.

## Reaction sequence 43 (genes listed for only part of it)
1) Chorismate <=> Isochorismate (R01717, EC 5.4.4.2). Catalysed by menaquinone-specific isochorismate synthase: SOO65_13775.
2) Isochorismate <=> 2-Succinyl-5-enolpyruvyl-6-hydroxy-3-cyclohexene-1-carboxylate. Isochorismate + 2-Oxoglutarate <=> 2-Succinyl-5-enolpyruvyl-6-hydroxy-3-cyclohexene-1-carboxylate + CO2 (R08165, EC 2.2.1.9). Catalysed by 2-succinyl-5-enolpyruvyl-6-hydroxy-3-cyclohexene-1-carboxylate synthase: SOO65_13780.
3) 2-Succinyl-5-enolpyruvyl-6-hydroxy-3-cyclohexene-1-carboxylate <=> (1R,6R)-6-Hydroxy-2-succinylcyclohexa-2,4-diene-1-carboxylate. 2-Succinyl-5-enolpyruvyl-6-hydroxy-3-cyclohexene-1-carboxylate <=> (1R,6R)-6-Hydroxy-2-succinylcyclohexa-2,4-diene-1-carboxylate + Pyruvate (R08166, EC 4.2.99.20). Catalysed by 2-succinyl-6-hydroxy-2,4-cyclohexadiene-1-carboxylate synthase: SOO65_13785.
4) (1R,6R)-6-Hydroxy-2-succinylcyclohexa-2,4-diene-1-carboxylate <=> 2-Succinylbenzoate. Reaction R04031. No gene is listed for this step.
5) 2-Succinylbenzoate <=> 2-Succinylbenzoyl-CoA. ATP + 2-Succinylbenzoate + CoA <=> AMP + Diphosphate + 2-Succinylbenzoyl-CoA (R04030, EC 6.2.1.26). Catalysed by o-succinylbenzoate---CoA ligase: SOO65_13800.
6) 2-Succinylbenzoyl-CoA <=> 1,4-Dihydroxy-2-naphthoyl-CoA. 2-Succinylbenzoyl-CoA <=> 1,4-Dihydroxy-2-naphthoyl-CoA + H2O (R07263, EC 4.1.3.36). Catalysed by naphthoate synthase: SOO65_13770.
7) 1,4-Dihydroxy-2-naphthoyl-CoA <=> 1,4-Dihydroxy-2-naphthoate. 1,4-Dihydroxy-2-naphthoyl-CoA + H2O <=> 1,4-Dihydroxy-2-naphthoate + CoA (R07262, EC 3.1.2.28). Catalysed by 1,4-dihydroxy-2-naphthoyl-CoA hydrolase: SOO65_15710.
8) 1,4-Dihydroxy-2-naphthoate + all-trans-Polyprenyl diphosphate <=> Demethylmenaquinol. all-trans-Polyprenyl diphosphate + 1,4-Dihydroxy-2-naphthoate <=> Demethylmenaquinol + Diphosphate + CO2 (R10757, EC 2.5.1.74). Catalysed by 1,4-dihydroxy-2-naphthoate polyprenyltransferase: menA (SOO65_13790).
9) Demethylmenaquinol <=> Menaquinol. Demethylmenaquinol + S-Adenosyl-L-methionine <=> Menaquinol + S-Adenosyl-L-homocysteine (R09736, EC 2.1.1.163). Catalysed by demethylmenaquinone methyltransferase / 2-methoxy-6-polyprenyl-1,4-benzoquinol methylase: SOO65_13765.

## Reaction sequence 44 (genes listed for only part of it)
1) L-Aspartate <=> 4-Phospho-L-aspartate. ATP + L-Aspartate <=> ADP + 4-Phospho-L-aspartate (R00480, EC 2.7.2.4). Catalysed by aspartate kinase: lysC (SOO65_12045).
2) 4-Phospho-L-aspartate <=> L-Aspartate 4-semialdehyde. L-Aspartate 4-semialdehyde + Orthophosphate + NADP+ <=> 4-Phospho-L-aspartate + NADPH + H+ (R02291, EC 1.2.1.11). Catalysed by aspartate-semialdehyde dehydrogenase: asd (SOO65_12040).
3) L-Aspartate 4-semialdehyde <=> (2S,4S)-4-Hydroxy-2,3,4,5-tetrahydrodipicolinate. L-Aspartate 4-semialdehyde + Pyruvate <=> (2S,4S)-4-Hydroxy-2,3,4,5-tetrahydrodipicolinate + H2O (R10147, EC 4.3.3.7). Catalysed by 4-hydroxy-tetrahydrodipicolinate synthase: dapA (SOO65_12055).
4) (2S,4S)-4-Hydroxy-2,3,4,5-tetrahydrodipicolinate <=> 2,3,4,5-Tetrahydrodipicolinate. 2,3,4,5-Tetrahydrodipicolinate + NAD+ + H2O <=> (2S,4S)-4-Hydroxy-2,3,4,5-tetrahydrodipicolinate + NADH + H+ (R04198, EC 1.17.1.8). Catalysed by 4-hydroxy-tetrahydrodipicolinate reductase: SOO65_12050. Alternatively: 2,3,4,5-Tetrahydrodipicolinate + NADP+ + H2O <=> (2S,4S)-4-Hydroxy-2,3,4,5-tetrahydrodipicolinate + NADPH + H+ (R04199, EC 1.17.1.8). Catalysed by 4-hydroxy-tetrahydrodipicolinate reductase: SOO65_12050.
5) 2,3,4,5-Tetrahydrodipicolinate <=> N-Succinyl-2-L-amino-6-oxoheptanedioate. Succinyl-CoA + 2,3,4,5-Tetrahydrodipicolinate + H2O <=> CoA + N-Succinyl-2-L-amino-6-oxoheptanedioate (R04365, EC 2.3.1.117). Catalysed by 2,3,4,5-tetrahydropyridine-2,6-dicarboxylate N-succinyltransferase: SOO65_12060.
6) N-Succinyl-2-L-amino-6-oxoheptanedioate <=> N-Succinyl-LL-2,6-diaminoheptanedioate. Reaction R04475. No gene is listed for this step.
7) N-Succinyl-LL-2,6-diaminoheptanedioate <=> LL-2,6-Diaminoheptanedioate. Reaction R02734. No gene is listed for this step.
8) LL-2,6-Diaminoheptanedioate <=> meso-2,6-Diaminoheptanedioate (R02735, EC 5.1.1.7). Catalysed by diaminopimelate epimerase: dapF (SOO65_00050).
9) meso-2,6-Diaminoheptanedioate <=> L-Lysine. meso-2,6-Diaminoheptanedioate <=> L-Lysine + CO2 (R00451, EC 4.1.1.20). Catalysed by diaminopimelate decarboxylase: lysA (SOO65_05900), SOO65_12065.

## Reaction sequence 45 (genes listed for only part of it)
1) L-Glutamate <=> L-Glutamyl-tRNA(Glu). tRNA(Glu) + L-Glutamate + ATP <=> L-Glutamyl-tRNA(Glu) + Diphosphate + AMP (R05578, EC 6.1.1.17, 6.1.1.24). Catalysed by glutamyl-tRNA synthetase: gltX (SOO65_05865).
2) L-Glutamyl-tRNA(Glu) <=> (S)-4-Amino-5-oxopentanoate. L-Glutamyl-tRNA(Glu) + NADPH + H+ <=> (S)-4-Amino-5-oxopentanoate + tRNA(Glu) + NADP+ (R04109, EC 1.2.1.70). Catalysed by glutamyl-tRNA reductase: SOO65_15145.
3) (S)-4-Amino-5-oxopentanoate <=> 5-Aminolevulinate. 5-Aminolevulinate <=> (S)-4-Amino-5-oxopentanoate (R02272, EC 5.4.3.8). Catalysed by glutamate-1-semialdehyde 2,1-aminomutase: SOO65_15155.
4) 5-Aminolevulinate <=> Porphobilinogen. 2 5-Aminolevulinate <=> Porphobilinogen + 2 H2O (R00036, EC 4.2.1.24). Catalysed by porphobilinogen synthase: hemB (SOO65_13225).
5) Porphobilinogen <=> Hydroxymethylbilane. 4 Porphobilinogen + H2O <=> Hydroxymethylbilane + 4 Ammonia (R00084, EC 2.5.1.61). Catalysed by hydroxymethylbilane synthase: hemC (SOO65_15150).
6) Hydroxymethylbilane <=> Uroporphyrinogen III. Reaction R03165. No gene is listed for this step.
7) Uroporphyrinogen III <=> Coproporphyrinogen III. Uroporphyrinogen III <=> Coproporphyrinogen III + 4 CO2 (R03197, EC 4.1.1.37). Catalysed by uroporphyrinogen decarboxylase: SOO65_15170.
8) Coproporphyrinogen III <=> Protoporphyrinogen IX. Coproporphyrinogen III + Oxygen <=> Protoporphyrinogen IX + 2 CO2 + 2 H2O (R03220, EC 1.3.3.3). Catalysed by coproporphyrinogen III oxidase: hemF (SOO65_11720).
9) Protoporphyrinogen IX <=> Protoporphyrin. Protoporphyrinogen IX + 3 Oxygen <=> Protoporphyrin + 3 Hydrogen peroxide (R03222, EC 1.3.3.4). Catalysed by protoporphyrinogen/coproporphyrinogen III oxidase: SOO65_05250.
10) Protoporphyrin <=> Heme. Reaction R00310. No gene is listed for this step.

## Reaction sequence 46 (genes listed for only part of it)
1) Malonyl-[acyl-carrier protein] <=> Malonyl-[acp] methyl ester. Reaction R09543. No gene is listed for this step.
2) Malonyl-[acp] methyl ester <=> 3-Ketoglutaryl-[acp] methyl ester. Malonyl-[acp] methyl ester + Malonyl-[acyl-carrier protein] <=> 3-Ketoglutaryl-[acp] methyl ester + CO2 + Acyl-carrier protein (R10115, EC 2.3.1.179). Catalysed by 3-oxoacyl-[acyl-carrier-protein] synthase II: fabF, SOO65_11645.
3) 3-Ketoglutaryl-[acp] methyl ester <=> 3-Hydroxyglutaryl-[acp] methyl ester. 3-Ketoglutaryl-[acp] methyl ester + NADPH + H+ <=> 3-Hydroxyglutaryl-[acp] methyl ester + NADP+ (R10116, EC 1.1.1.100). Catalysed by 3-oxoacyl-[acyl-carrier protein] reductase: fabG.
4) 3-Hydroxyglutaryl-[acp] methyl ester <=> Enoylglutaryl-[acp] methyl ester. 3-Hydroxyglutaryl-[acp] methyl ester <=> Enoylglutaryl-[acp] methyl ester + H2O (R10117, EC 4.2.1.59). Catalysed by 3-hydroxyacyl-[acyl-carrier-protein] dehydratase: SOO65_11695, SOO65_18445.
5) Enoylglutaryl-[acp] methyl ester <=> Glutaryl-[acp] methyl ester. Enoylglutaryl-[acp] methyl ester + NADPH + H+ <=> Glutaryl-[acp] methyl ester + NADP+ (R10118, EC 1.3.1.10). Catalysed by enoyl-[acyl-carrier protein] reductase I: SOO65_03090, SOO65_11690.
6) Glutaryl-[acp] methyl ester <=> 3-Ketopimeloyl-[acp] methyl ester. Glutaryl-[acp] methyl ester + Malonyl-[acyl-carrier protein] <=> 3-Ketopimeloyl-[acp] methyl ester + CO2 + Acyl-carrier protein (R10119, EC 2.3.1.179). Catalysed by 3-oxoacyl-[acyl-carrier-protein] synthase II: fabF, SOO65_11645.
7) 3-Ketopimeloyl-[acp] methyl ester <=> 3-Hydroxypimeloyl-[acp] methyl ester. 3-Ketopimeloyl-[acp] methyl ester + NADPH + H+ <=> 3-Hydroxypimeloyl-[acp] methyl ester + NADP+ (R10120, EC 1.1.1.100). Catalysed by 3-oxoacyl-[acyl-carrier protein] reductase: fabG.
8) 3-Hydroxypimeloyl-[acp] methyl ester <=> Enoylpimeloyl-[acp] methyl ester. 3-Hydroxypimeloyl-[acp] methyl ester <=> Enoylpimeloyl-[acp] methyl ester + H2O (R10121, EC 4.2.1.59). Catalysed by 3-hydroxyacyl-[acyl-carrier-protein] dehydratase: SOO65_11695, SOO65_18445.
9) Enoylpimeloyl-[acp] methyl ester <=> Pimeloyl-[acyl-carrier protein] methyl ester. Enoylpimeloyl-[acp] methyl ester + NADPH + H+ <=> Pimeloyl-[acyl-carrier protein] methyl ester + NADP+ (R10122, EC 1.3.1.10). Catalysed by enoyl-[acyl-carrier protein] reductase I: SOO65_03090, SOO65_11690.
10) Pimeloyl-[acyl-carrier protein] methyl ester <=> Pimeloyl-[acyl-carrier protein]. Reaction R09725. No gene is listed for this step.

## Reaction sequence 47 (genes listed for only part of it)
1) Phenylacetic acid <=> Phenylacetyl-CoA. Reaction R02539. No gene is listed for this step.
2) Phenylacetyl-CoA <=> 2-(1,2-Epoxy-1,2-dihydrophenyl)acetyl-CoA. Phenylacetyl-CoA + Oxygen + NADPH + H+ <=> 2-(1,2-Epoxy-1,2-dihydrophenyl)acetyl-CoA + H2O + NADP+ (R09838, EC 1.14.13.149). Catalysed by ring-1,2-phenylacetyl-CoA epoxidase subunit PaaA: SOO65_06005.
3) 2-(1,2-Epoxy-1,2-dihydrophenyl)acetyl-CoA <=> 2-Oxepin-2(3H)-ylideneacetyl-CoA (R09837, EC 5.3.3.18). Catalysed by 2-(1,2-epoxy-1,2-dihydrophenyl)acetyl-CoA isomerase: SOO65_06010.
4) 2-Oxepin-2(3H)-ylideneacetyl-CoA <=> 3-Oxo-5,6-dehydrosuberyl-CoA semialdehyde. 2-Oxepin-2(3H)-ylideneacetyl-CoA + H2O <=> 3-Oxo-5,6-dehydrosuberyl-CoA semialdehyde (R09836, EC 3.3.2.12). Catalysed by oxepin-CoA hydrolase / 3-oxo-5,6-dehydrosuberyl-CoA semialdehyde dehydrogenase: paaZ (SOO65_04030).
5) 3-Oxo-5,6-dehydrosuberyl-CoA semialdehyde <=> 3-Oxo-5,6-dehydrosuberyl-CoA. 3-Oxo-5,6-dehydrosuberyl-CoA semialdehyde + NADP+ + H2O <=> 3-Oxo-5,6-dehydrosuberyl-CoA + NADPH + H+ (R09820, EC 1.2.1.91). Catalysed by oxepin-CoA hydrolase / 3-oxo-5,6-dehydrosuberyl-CoA semialdehyde dehydrogenase: paaZ.
6) 3-Oxo-5,6-dehydrosuberyl-CoA <=> 5-Carboxy-2-pentenoyl-CoA. 3-Oxo-5,6-dehydrosuberyl-CoA + CoA <=> 5-Carboxy-2-pentenoyl-CoA + Acetyl-CoA (R09839, EC 2.3.1.223). Catalysed by 2-(1,2-epoxy-1,2-dihydrophenyl)acetyl-CoA isomerase: SOO65_06010.
7) 5-Carboxy-2-pentenoyl-CoA <=> (3S)-3-Hydroxyadipyl-CoA. 5-Carboxy-2-pentenoyl-CoA + H2O <=> (3S)-3-Hydroxyadipyl-CoA (R06942, EC 4.2.1.17). Catalysed by enoyl-CoA hydratase: SOO65_06020; 3-hydroxyacyl-CoA dehydrogenase / enoyl-CoA hydratase / 3-hydroxybutyryl-CoA epimerase: SOO65_13185; 3-hydroxyacyl-CoA dehydrogenase / enoyl-CoA hydratase / 3-hydroxybutyryl-CoA epimerase / enoyl-CoA isomerase: fadB.
8) (3S)-3-Hydroxyadipyl-CoA <=> 3-Oxoadipyl-CoA. (3S)-3-Hydroxyadipyl-CoA + NAD+ <=> 3-Oxoadipyl-CoA + NADH + H+ (R06941, EC 1.1.1.157, 1.1.1.35). Catalysed by 3-hydroxybutyryl-CoA dehydrogenase: SOO65_06000, SOO65_17495; 3-hydroxyacyl-CoA dehydrogenase / enoyl-CoA hydratase / 3-hydroxybutyryl-CoA epimerase: SOO65_13185; 3-hydroxyacyl-CoA dehydrogenase / enoyl-CoA hydratase / 3-hydroxybutyryl-CoA epimerase / enoyl-CoA isomerase: fadB.
9) 3-Oxoadipyl-CoA <=> Succinyl-CoA. Succinyl-CoA + Acetyl-CoA <=> CoA + 3-Oxoadipyl-CoA (R00829, EC 2.3.1.16). Catalysed by acetyl-CoA acyltransferase: fadA, SOO65_13190.

## Reaction sequence 48 (genes listed for only part of it)
1) Pyruvate <=> (S)-2-Acetolactate. Reaction R00226. No gene is listed for this step.
2) (S)-2-Acetolactate <=> 3-Hydroxy-3-methyl-2-oxobutanoic acid (R05071, EC 1.1.1.86). Catalysed by ketol-acid reductoisomerase: SOO65_18160.
3) 3-Hydroxy-3-methyl-2-oxobutanoic acid => (R)-2,3-Dihydroxy-3-methylbutanoate. (R)-2,3-Dihydroxy-3-methylbutanoate + NADP+ <=> 3-Hydroxy-3-methyl-2-oxobutanoic acid + NADPH + H+ (R04440, EC 1.1.1.86). Catalysed by ketol-acid reductoisomerase: SOO65_18160.
- Alternative to steps 2-3: (S)-2-Acetolactate => (R)-2,3-Dihydroxy-3-methylbutanoate. (R)-2,3-Dihydroxy-3-methylbutanoate + NADP+ <=> (S)-2-Acetolactate + NADPH + H+ (R04439, EC 1.1.1.86). Catalysed by ketol-acid reductoisomerase: SOO65_18160.
4) (R)-2,3-Dihydroxy-3-methylbutanoate <=> 3-Methyl-2-oxobutanoic acid. Reaction R04441. No gene is listed for this step.
5) 3-Methyl-2-oxobutanoic acid <=> L-Valine. L-Valine + 2-Oxoglutarate <=> 3-Methyl-2-oxobutanoic acid + L-Glutamate (R01214, EC 2.6.1.42). Catalysed by branched-chain amino acid aminotransferase: SOO65_17905.
6) New starting compound: 2-Oxobutanoate <=> (S)-2-Aceto-2-hydroxybutanoate. Reaction R08648. No gene is listed for this step.
7) (S)-2-Aceto-2-hydroxybutanoate <=> (R)-3-Hydroxy-3-methyl-2-oxopentanoate (R05069, EC 1.1.1.86). Catalysed by ketol-acid reductoisomerase: SOO65_18160.
8) (R)-3-Hydroxy-3-methyl-2-oxopentanoate => (R)-2,3-Dihydroxy-3-methylpentanoate. (R)-2,3-Dihydroxy-3-methylpentanoate + NADP+ <=> (R)-3-Hydroxy-3-methyl-2-oxopentanoate + NADPH + H+ (R05068, EC 1.1.1.86). Catalysed by ketol-acid reductoisomerase: SOO65_18160.
9) (R)-2,3-Dihydroxy-3-methylpentanoate <=> (S)-3-Methyl-2-oxopentanoic acid. Reaction R05070. No gene is listed for this step.
10) (S)-3-Methyl-2-oxopentanoic acid <=> L-Isoleucine. L-Isoleucine + 2-Oxoglutarate <=> (S)-3-Methyl-2-oxopentanoic acid + L-Glutamate (R02199, EC 2.6.1.42). Catalysed by branched-chain amino acid aminotransferase: SOO65_17905.

## Reaction sequence 49 (genes listed for only part of it)
1) Phosphoenolpyruvate + D-Erythrose 4-phosphate <=> 2-Dehydro-3-deoxy-D-arabino-heptonate 7-phosphate. Phosphoenolpyruvate + D-Erythrose 4-phosphate + H2O <=> 2-Dehydro-3-deoxy-D-arabino-heptonate 7-phosphate + Orthophosphate (R01826, EC 2.5.1.54). Catalysed by 3-deoxy-7-phosphoheptulonate synthase: aroF (SOO65_13760).
2) 2-Dehydro-3-deoxy-D-arabino-heptonate 7-phosphate <=> 3-Dehydroquinate. 2-Dehydro-3-deoxy-D-arabino-heptonate 7-phosphate <=> 3-Dehydroquinate + Orthophosphate (R03083, EC 4.2.3.4). Catalysed by 3-dehydroquinate synthase: SOO65_00195.
3) 3-Dehydroquinate <=> 3-Dehydroshikimate. 3-Dehydroquinate <=> 3-Dehydroshikimate + H2O (R03084, EC 4.2.1.10). Catalysed by 3-dehydroquinate dehydratase II: SOO65_02155.
4) 3-Dehydroshikimate <=> Shikimate. Reaction R02413. No gene is listed for this step.
5) Shikimate <=> Shikimate 3-phosphate. ATP + Shikimate <=> ADP + Shikimate 3-phosphate (R02412, EC 2.7.1.71). Catalysed by shikimate kinase: SOO65_05175.
6) Shikimate 3-phosphate <=> 5-O-(1-Carboxyvinyl)-3-phosphoshikimate. Phosphoenolpyruvate + Shikimate 3-phosphate <=> Orthophosphate + 5-O-(1-Carboxyvinyl)-3-phosphoshikimate (R03460, EC 2.5.1.19). Catalysed by 3-phosphoshikimate 1-carboxyvinyltransferase: SOO65_00190.
7) 5-O-(1-Carboxyvinyl)-3-phosphoshikimate <=> Chorismate. 5-O-(1-Carboxyvinyl)-3-phosphoshikimate <=> Chorismate + Orthophosphate (R01714, EC 4.2.3.5). Catalysed by chorismate synthase: aroC (SOO65_04920).

## Reaction sequence 50
1) L-Glutamine <=> Carbamoyl phosphate. 2 ATP + L-Glutamine + HCO3- + H2O <=> 2 ADP + Orthophosphate + L-Glutamate + Carbamoyl phosphate (R00575, EC 6.3.5.5). Catalysed by carbamoyl-phosphate synthase large subunit: carB (SOO65_05915); carbamoyl-phosphate synthase small subunit: SOO65_05920.
2) Carbamoyl phosphate <=> N-Carbamoyl-L-aspartate. Carbamoyl phosphate + L-Aspartate <=> Orthophosphate + N-Carbamoyl-L-aspartate (R01397, EC 2.1.3.2). Catalysed by aspartate carbamoyltransferase catalytic subunit: SOO65_05925.
3) N-Carbamoyl-L-aspartate <=> (S)-Dihydroorotate. (S)-Dihydroorotate + H2O <=> N-Carbamoyl-L-aspartate (R01993, EC 3.5.2.3). Catalysed by dihydroorotase: SOO65_11590.
4) (S)-Dihydroorotate <=> Orotate. (S)-Dihydroorotate + Quinone <=> Orotate + Hydroquinone (R01868, EC 1.3.5.2). Catalysed by dihydroorotate dehydrogenase: SOO65_14915.
5) Orotate + 5-Phospho-alpha-D-ribose 1-diphosphate <=> Orotidine 5'-phosphate. Orotidine 5'-phosphate + Diphosphate <=> Orotate + 5-Phospho-alpha-D-ribose 1-diphosphate (R01870, EC 2.4.2.10). Catalysed by orotate phosphoribosyltransferase: pyrE (SOO65_05905).
6) Orotidine 5'-phosphate <=> UMP. Orotidine 5'-phosphate <=> UMP + CO2 (R00965, EC 4.1.1.23). Catalysed by orotidine-5'-phosphate decarboxylase: pyrF (SOO65_05910).

## Reaction sequence 51 (genes listed for only part of it)
1) UDP-N-acetyl-alpha-D-glucosamine <=> UDP-3-O-(3-hydroxytetradecanoyl)-N-acetylglucosamine. (3R)-3-Hydroxytetradecanoyl-[acyl-carrier protein] + UDP-N-acetyl-alpha-D-glucosamine <=> Acyl-carrier protein + UDP-3-O-(3-hydroxytetradecanoyl)-N-acetylglucosamine (R04567, EC 2.3.1.129). Catalysed by UDP-N-acetylglucosamine acyltransferase: lpxA (SOO65_18440).
2) UDP-3-O-(3-hydroxytetradecanoyl)-N-acetylglucosamine <=> UDP-3-O-(3-hydroxytetradecanoyl)-D-glucosamine. UDP-3-O-(3-hydroxytetradecanoyl)-N-acetylglucosamine + H2O <=> UDP-3-O-(3-hydroxytetradecanoyl)-D-glucosamine + Acetate (R04587, EC 3.5.1.108). Catalysed by UDP-3-O-[3-hydroxymyristoyl] N-acetylglucosamine deacetylase: lpxC (SOO65_00775).
3) UDP-3-O-(3-hydroxytetradecanoyl)-D-glucosamine <=> UDP-2,3-bis(3-hydroxytetradecanoyl)glucosamine. UDP-3-O-(3-hydroxytetradecanoyl)-D-glucosamine + (3R)-3-Hydroxytetradecanoyl-[acyl-carrier protein] <=> UDP-2,3-bis(3-hydroxytetradecanoyl)glucosamine + Acyl-carrier protein (R04550, EC 2.3.1.191). Catalysed by UDP-3-O-[3-hydroxymyristoyl] glucosamine N-acyltransferase: lpxD (SOO65_18450).
4) UDP-2,3-bis(3-hydroxytetradecanoyl)glucosamine <=> Lipid X. UDP-2,3-bis(3-hydroxytetradecanoyl)glucosamine + H2O <=> UMP + Lipid X (R04549, EC 3.6.1.54). Catalysed by UDP-2,3-diacylglucosamine hydrolase: SOO65_01935.
5) UDP-2,3-bis(3-hydroxytetradecanoyl)glucosamine + Lipid X <=> Lipid A disaccharide. UDP-2,3-bis(3-hydroxytetradecanoyl)glucosamine + Lipid X <=> UDP + Lipid A disaccharide (R04606, EC 2.4.1.182). Catalysed by lipid-A-disaccharide synthase: lpxB (SOO65_18430).
6) Lipid A disaccharide <=> 2,3,2'3'-Tetrakis(3-hydroxytetradecanoyl)-D-glucosaminyl-1,6-beta-D-glucosamine 1,4'-bisphosphate. ATP + Lipid A disaccharide <=> ADP + 2,3,2'3'-Tetrakis(3-hydroxytetradecanoyl)-D-glucosaminyl-1,6-beta-D-glucosamine 1,4'-bisphosphate (R04657, EC 2.7.1.130). Catalysed by tetraacyldisaccharide 4'-kinase: lpxK (SOO65_18425).
7) 2,3,2'3'-Tetrakis(3-hydroxytetradecanoyl)-D-glucosaminyl-1,6-beta-D-glucosamine 1,4'-bisphosphate <=> 3-Deoxy-D-manno-octulosonyl-lipid IV(A). Reaction R04658. No gene is listed for this step.
8) 3-Deoxy-D-manno-octulosonyl-lipid IV(A) <=> KDO2-lipid IVA. Reaction R05074. No gene is listed for this step.
9) KDO2-lipid IVA <=> Lauroyl-KDO2-lipid IV(A). Reaction R05146. No gene is listed for this step.
10) Lauroyl-KDO2-lipid IV(A) <=> KDO2-lipid A. Reaction R05075. No gene is listed for this step.

## Reaction sequence 52 (genes listed for only part of it)
1) Glycine <=> L-Serine. 5,10-Methylenetetrahydrofolate + Glycine + H2O <=> Tetrahydrofolate + L-Serine (R00945, EC 2.1.2.1). Catalysed by glycine hydroxymethyltransferase: glyA (SOO65_05075).
2) L-Serine <=> Hydroxypyruvate. Reaction R00588. No gene is listed for this step.
3) Hydroxypyruvate <=> D-Glycerate. Reaction R01388. No gene is listed for this step.
4) D-Glycerate <=> 2-Phospho-D-glycerate. D-Glycerate + ATP <=> 2-Phospho-D-glycerate + ADP (R08572, EC 2.7.1.165). Catalysed by glycerate 2-kinase: SOO65_07855.
5) 2-Phospho-D-glycerate <=> Phosphoenolpyruvate. Reaction R00658 (eno), as in step 9 of reaction sequence 4.
6) Phosphoenolpyruvate <=> Oxaloacetate. Reaction R00345 (SOO65_01650), as in step 3 of reaction sequence 39.
7) Oxaloacetate <=> (S)-Malate. Reaction R00342 (SOO65_06500), as in step 10 of reaction sequence 3.
8) (S)-Malate <=> L-Malyl-CoA. Reaction R01256. No gene is listed for this step.
9) L-Malyl-CoA <=> Glyoxylate. Reaction R00473. No gene is listed for this step.
10) Glyoxylate <=> Glycine. Reaction R00588. No gene is listed for this step.

## Reaction sequence 53 (genes listed for only part of it)
1) D-Erythrose 4-phosphate <=> 4-Phospho-D-erythronate. Reaction R01825. No gene is listed for this step.
2) 4-Phospho-D-erythronate <=> 2-Oxo-3-hydroxy-4-phosphobutanoate. Reaction R04210. No gene is listed for this step.
3) 2-Oxo-3-hydroxy-4-phosphobutanoate <=> O-Phospho-4-hydroxy-L-threonine. O-Phospho-4-hydroxy-L-threonine + 2-Oxoglutarate <=> 2-Oxo-3-hydroxy-4-phosphobutanoate + L-Glutamate (R05085, EC 2.6.1.52). Catalysed by phosphoserine aminotransferase: SOO65_06555.
4) O-Phospho-4-hydroxy-L-threonine <=> 2-Amino-3-oxo-4-phosphonooxybutyrate. O-Phospho-4-hydroxy-L-threonine + NAD+ <=> 2-Amino-3-oxo-4-phosphonooxybutyrate + NADH + H+ (R05681, EC 1.1.1.262). Catalysed by 4-hydroxythreonine-4-phosphate dehydrogenase: SOO65_01485.
5) 2-Amino-3-oxo-4-phosphonooxybutyrate <=> 3-Amino-2-oxopropyl phosphate. 2-Amino-3-oxo-4-phosphonooxybutyrate <=> 3-Amino-2-oxopropyl phosphate + CO2 (R07406, EC 1.1.1.262). Catalysed by 4-hydroxythreonine-4-phosphate dehydrogenase: SOO65_01485.
6) 3-Amino-2-oxopropyl phosphate <=> Pyridoxine phosphate. 3-Amino-2-oxopropyl phosphate + 1-Deoxy-D-xylulose 5-phosphate <=> Pyridoxine phosphate + Orthophosphate + 2 H2O (R05838, EC 2.6.99.2). Catalysed by pyridoxine 5-phosphate synthase: SOO65_13485.
7) Pyridoxine phosphate <=> Pyridoxal phosphate. Pyridoxine phosphate + Oxygen <=> Hydrogen peroxide + Pyridoxal phosphate (R00278, EC 1.4.3.5). Catalysed by pyridoxamine 5'-phosphate oxidase: pdxH (SOO65_01695).

## Reaction sequence 54 (genes listed for only part of it)
1) L-Tryptophan <=> L-Formylkynurenine. L-Tryptophan + Oxygen <=> L-Formylkynurenine (R00678, EC 1.13.11.11). Catalysed by tryptophan 2,3-dioxygenase: SOO65_06535.
2) L-Formylkynurenine <=> L-Kynurenine. L-Formylkynurenine + H2O <=> Formate + L-Kynurenine (R01959, EC 3.5.1.9). Catalysed by arylformamidase: SOO65_08285.
3) L-Kynurenine <=> 3-Hydroxy-L-kynurenine. Reaction R01960. No gene is listed for this step.
4) 3-Hydroxy-L-kynurenine <=> 3-Hydroxyanthranilate. Reaction R02668. No gene is listed for this step.
5) 3-Hydroxyanthranilate <=> 2-Amino-3-carboxymuconate semialdehyde. Reaction R02665. No gene is listed for this step.
6) 2-Amino-3-carboxymuconate semialdehyde <=> Quinolinate. Quinolinate + H2O <=> 2-Amino-3-carboxymuconate semialdehyde (R04293). Non-enzymatic.
7) Quinolinate <=> Nicotinate D-ribonucleotide. Reaction R03348 (nadC), as in step 3 of reaction sequence 15.
8) Nicotinate D-ribonucleotide <=> Deamino-NAD+. Reaction R03005 (SOO65_14660), as in step 4 of reaction sequence 15.
9) Deamino-NAD+ <=> NAD+. Reaction R00257 (nadE), as in step 5 of reaction sequence 15.

## Reaction sequence 55 (genes listed for only part of it)
1) Oxaloacetate + Propanoyl-CoA <=> 2-Methylcitrate. Reaction R00931. No gene is listed for this step.
2) 2-Methylcitrate <=> 2-Methyl-trans-aconitate. Reaction R11263. No gene is listed for this step.
3) 2-Methyl-trans-aconitate <=> (Z)-But-2-ene-1,2,3-tricarboxylate. Reaction R11264. No gene is listed for this step.
4) (Z)-But-2-ene-1,2,3-tricarboxylate <=> (2S,3R)-3-Hydroxybutane-1,2,3-tricarboxylate. (2S,3R)-3-Hydroxybutane-1,2,3-tricarboxylate <=> (Z)-But-2-ene-1,2,3-tricarboxylate + H2O (R04425, EC 4.2.1.99). Catalysed by aconitate hydratase A / 2-methylisocitrate dehydratase: acnA.
5) (2S,3R)-3-Hydroxybutane-1,2,3-tricarboxylate <=> Succinate. (2S,3R)-3-Hydroxybutane-1,2,3-tricarboxylate <=> Pyruvate + Succinate (R00409, EC 4.1.3.30). Catalysed by isocitrate/methylisocitrate lyase: aceA.
6) Succinate <=> Fumarate. Reaction R02164 (SOO65_06740, SOO65_06735, SOO65_06745), as in step 8 of reaction sequence 3.
7) Fumarate <=> (S)-Malate. Reaction R01082 (SOO65_10200, SOO65_10195, fumC), as in step 9 of reaction sequence 3.
8) (S)-Malate <=> Oxaloacetate. Reaction R00342 (SOO65_06500), as in step 10 of reaction sequence 3.

## Reaction sequence 56 (genes listed for only part of it)
1) Acetyl-CoA <=> Acetoacetyl-CoA. Reaction R00238 (SOO65_10105, SOO65_17460, fadA, SOO65_13190), as in step 28 of reaction sequence 2.
2) Acetoacetyl-CoA + Acetyl-CoA <=> (S)-3-Hydroxy-3-methylglutaryl-CoA. Reaction R01978. No gene is listed for this step.
3) (S)-3-Hydroxy-3-methylglutaryl-CoA <=> (R)-Mevalonate. Reaction R02082. No gene is listed for this step.
4) (R)-Mevalonate <=> (R)-5-Phosphomevalonate. ATP + (R)-Mevalonate <=> ADP + (R)-5-Phosphomevalonate (R02245, EC 2.7.1.36). Catalysed by mevalonate kinase: SOO65_10665.
5) (R)-5-Phosphomevalonate <=> (R)-5-Diphosphomevalonate. Reaction R03245. No gene is listed for this step.

The pathway described above: Metabolic pathways - Peredibacter starrii
KEGG pathway psti01100
